bin99.mdl (vicru93/Community-scale-metabolic-modelling-in-AD): Purine metabolism
Organism: an organism or community that the file does not name
54 reactions and 56 genes.
The model file names no subsystems; reactions are grouped by the subsystem or pathway that their identifiers have in BiGG, VMH, KEGG or MetaCyc, so a group may be only a fragment of its pathway.

1. inosine:phosphate alpha-D-ribosyltransferase, EC 2.4.2.15, 2.4.2.1
   Phosphate + Inosine <=> HYXN + Ribose 1-phosphate  (cytosol)
   Genes: bin99.fa_assembly.RAST.CDS.388 and bin99.fa_assembly.RAST.CDS.388_mRNA

2. IMP:diphosphate phospho-D-ribosyltransferase, EC 2.4.2.8
   PRPP + HYXN => PPi + H+ + IMP  (cytosol)
   Genes: bin99.fa_assembly.RAST.CDS.223 and bin99.fa_assembly.RAST.CDS.223_mRNA

3. IMP:L-aspartate ligase (GDP-forming), EC 6.3.4.4
   GTP + L-Aspartate + IMP => Phosphate + GDP + 2 H+ + Adenylosuccinate  (cytosol)
   Genes: bin99.fa_assembly.RAST.CDS.812 and bin99.fa_assembly.RAST.CDS.812_mRNA

4. N6-(1,2-dicarboxyethyl)AMP AMP-lyase (fumarate-forming), EC 4.3.2.2
   Adenylosuccinate <=> AMP + Fumarate  (cytosol)
   Genes: bin99.fa_assembly.RAST.CDS.813 or bin99.fa_assembly.RAST.CDS.813

5. 1-(5'-Phosphoribosyl)-5-amino-4-(N-succinocarboxamide)-imidazole AMP-lyase, EC 4.3.2.2
   SAICAR <=> H+ + Fumarate + AICAR  (cytosol)
   Genes: bin99.fa_assembly.RAST.CDS.813

6. 1-(5'-Phosphoribosyl)-5-amino-4-imidazolecarboxamide:pyrophosphate phosphoribosyltransferase, EC 2.4.2.7
   PPi + H+ + AICAR <=> PRPP + 5-Amino-4-imidazolecarboxyamide  (cytosol)
   Genes: bin99.fa_assembly.RAST.CDS.1117 and bin99.fa_assembly.RAST.CDS.1117_mRNA

7. AMP:diphosphate phospho-D-ribosyltransferase, EC 2.4.2.8, 2.4.2.7
   PRPP + Adenine => PPi + AMP + H+  (cytosol)
   Genes: bin99.fa_assembly.RAST.CDS.1117 and bin99.fa_assembly.RAST.CDS.1117_mRNA

8. 5-phosphoribosylamine:diphosphate phospho-alpha-D-ribosyltransferase (glutamate-amidating), EC 2.4.2.14
   H2O + L-Glutamine + PRPP => PPi + L-Glutamate + H+ + 5-Phosphoribosylamine  (cytosol)
   Genes: bin99.fa_assembly.RAST.CDS.808 and bin99.fa_assembly.RAST.CDS.627_mRNA and bin99.fa_assembly.RAST.CDS.808_mRNA and bin99.fa_assembly.RAST.CDS.627

9. 5-Phospho-D-ribosylamine:glycine ligase (ADP-forming), EC 6.3.4.13
   ATP + Glycine + 5-Phosphoribosylamine => ADP + Phosphate + H+ + GAR  (cytosol)
   Genes: bin99.fa_assembly.RAST.CDS.632_mRNA and bin99.fa_assembly.RAST.CDS.632

10. 10-Formyltetrahydrofolate:5'-phosphoribosylglycinamide formyltransferase, EC 2.1.2.2
   10-Formyltetrahydrofolate + GAR <=> H+ + Tetrahydrofolate + N-Formyl-GAR  (cytosol)
   Genes: bin99.fa_assembly.RAST.CDS.629_mRNA and bin99.fa_assembly.RAST.CDS.629

11. 10-Formyltetrahydrofolate:5'-phosphoribosyl-5-amino-4-imidazolecarboxamide formyltransferase, EC 2.1.2.3
   10-Formyltetrahydrofolate + AICAR <=> Tetrahydrofolate + FAICAR  (cytosol)
   Genes: bin99.fa_assembly.RAST.CDS.631_mRNA and bin99.fa_assembly.RAST.CDS.631

12. IMP 1,2-hydrolase (decyclizing), EC 3.5.4.10, 2.1.2.3
   H2O + IMP <=> FAICAR  (cytosol)
   Genes: bin99.fa_assembly.RAST.CDS.630 and bin99.fa_assembly.RAST.CDS.630_mRNA

13. 5'-Phosphoribosylformylglycinamide:L-glutamine amido-ligase (ADP-forming), EC 6.3.5.3
   H2O + ATP + L-Glutamine + N-Formyl-GAR => ADP + Phosphate + L-Glutamate + H+ + 5'-Phosphoribosylformylglycinamidine  (cytosol)
   Genes: bin99.fa_assembly.RAST.CDS.633

14. 2-(Formamido)-N1-(5-phosphoribosyl)acetamidine cyclo-ligase (ADP-forming), EC 6.3.3.1
   ATP + 5'-Phosphoribosylformylglycinamidine => ADP + Phosphate + H+ + AIR  (cytosol)
   Genes: bin99.fa_assembly.RAST.CDS.628 and bin99.fa_assembly.RAST.CDS.628_mRNA

15. GMP:diphosphate 5-phospho-alpha-D-ribosyltransferase, EC 2.4.2.8, 2.4.2.22, 2.4.2.7
   PRPP + Guanine => PPi + H+ + GMP  (cytosol)
   Genes: bin99.fa_assembly.RAST.CDS.223 and bin99.fa_assembly.RAST.CDS.223_mRNA

16. ATP:GMP phosphotransferase, EC 2.7.4.8
   ATP + H+ + GMP <=> ADP + GDP  (cytosol)
   Genes: bin99.fa_assembly.RAST.CDS.2004_mRNA and bin99.fa_assembly.RAST.CDS.2004

17. XMP:pyrophosphate phosphoribosyltransferase, EC 2.4.2.8, 2.4.2.22
   PRPP + XAN => PPi + H+ + XMP  (cytosol)
   Genes: bin99.fa_assembly.RAST.CDS.1497 and bin99.fa_assembly.RAST.CDS.1497_mRNA

18. Xanthosine-5'-phosphate:L-glutamine amido-ligase (AMP-forming), EC 6.3.5.2
   H2O + ATP + L-Glutamine + XMP => PPi + AMP + L-Glutamate + 3 H+ + GMP  (cytosol)
   Genes: bin99.fa_assembly.RAST.CDS.15 or bin99.fa_assembly.RAST.CDS.15

19. IMP:NAD+ oxidoreductase, EC 1.1.1.205
   H2O + NAD + IMP <=> NADH + H+ + XMP  (cytosol)
   Genes: bin99.fa_assembly.RAST.CDS.1721 and bin99.fa_assembly.RAST.CDS.2142

20. Inosine ribohydrolase, EC 3.2.2.2, 3.2.2.8, 3.2.2.1
   H2O + Inosine <=> D-Ribose + HYXN  (cytosol)
   Genes: bin99.fa_assembly.RAST.CDS.455 and bin99.fa_assembly.RAST.CDS.455_mRNA

21. Xanthosine ribohydrolase, EC 3.2.2.8, 3.2.2.1
   H2O + Xanthosine <=> D-Ribose + XAN  (cytosol)
   Genes: bin99.fa_assembly.RAST.CDS.455 and bin99.fa_assembly.RAST.CDS.455_mRNA

22. Guanosine ribohydrolase, EC 3.2.2.8, 3.2.2.1
   H2O + Guanosine <=> D-Ribose + Guanine  (cytosol)
   Genes: bin99.fa_assembly.RAST.CDS.455 and bin99.fa_assembly.RAST.CDS.455_mRNA

23. guanosine:phosphate alpha-D-ribosyltransferase, EC 2.4.2.15, 2.4.2.1
   Phosphate + Guanosine <=> Guanine + Ribose 1-phosphate  (cytosol)
   Genes: bin99.fa_assembly.RAST.CDS.388 and bin99.fa_assembly.RAST.CDS.388_mRNA

24. Deoxyguanosine:orthophosphate ribosyltransferase, EC 2.4.2.4, 2.4.2.1
   Phosphate + Deoxyguanosine <=> Guanine + deoxyribose-1-phosphate  (cytosol)
   Genes: bin99.fa_assembly.RAST.CDS.388 and bin99.fa_assembly.RAST.CDS.388_mRNA

25. Deoxyadenosine:orthophosphate ribosyltransferase, EC 2.4.2.1
   Phosphate + Deoxyadenosine <=> Adenine + deoxyribose-1-phosphate  (cytosol)
   Genes: bin99.fa_assembly.RAST.CDS.388 and bin99.fa_assembly.RAST.CDS.388_mRNA

26. Adenosine:phosphate alpha-D-ribosyltransferase, EC 2.4.2.1
   Phosphate + Adenosine <=> Adenine + Ribose 1-phosphate  (cytosol)
   Genes: bin99.fa_assembly.RAST.CDS.388 and bin99.fa_assembly.RAST.CDS.388_mRNA

27. Xanthosine:orthophosphate ribosyltransferase, EC 2.4.2.-, 2.4.2.1
   Phosphate + Xanthosine <=> XAN + Ribose 1-phosphate  (cytosol)
   Genes: bin99.fa_assembly.RAST.CDS.388 and bin99.fa_assembly.RAST.CDS.388_mRNA

28. Deoxyinosine:orthophosphate ribosyltransferase, EC 2.4.2.4, 2.4.2.1
   Phosphate + Deoxyinosine <=> HYXN + deoxyribose-1-phosphate  (cytosol)
   Genes: bin99.fa_assembly.RAST.CDS.388 and bin99.fa_assembly.RAST.CDS.388_mRNA

29. XTP pyrophosphohydrolase, EC 3.6.1.19, 3.6.1.66, 3.6.1.-
   H2O + XTP => PPi + 2 H+ + XMP  (cytosol)
   Genes: bin99.fa_assembly.RAST.CDS.2203

30. guanosine-3',5'-bis(diphosphate) 3'-diphosphohydrolase, EC 3.1.7.2
   H2O + Guanosine 3',5'-bis(diphosphate) => PPi + GDP  (cytosol)
   Genes: bin99.fa_assembly.RAST.CDS.688

31. 2'-Deoxyguanosine 5'-triphosphate:oxydized-thioredoxin 2'-oxidoreductase, EC 1.17.4.2
   GTP + trdrd => H2O + dGTP + trdox  (cytosol)
   Genes: bin99.fa_assembly.RAST.CDS.936_mRNA and bin99.fa_assembly.RAST.CDS.936

32. ATP:dGDP phosphotransferase, EC 2.7.4.6
   ATP + dGDP <=> ADP + dGTP  (cytosol)
   Genes: bin99.fa_assembly.RAST.CDS.273_mRNA and bin99.fa_assembly.RAST.CDS.273

33. 2'-Deoxyguanosine 5'-triphosphate diphosphohydrolase, EC 3.6.1.19, 3.6.1.-
   H2O + dGTP => PPi + 2 H+ + dGMP  (cytosol)
   Genes: bin99.fa_assembly.RAST.CDS.1609 and bin99.fa_assembly.RAST.CDS.1609_mRNA

34. ATP:(d)GMP phosphotransferase, EC 2.7.4.8, 2.7.4.12
   ATP + H+ + dGMP <=> ADP + dGDP  (cytosol)
   Genes: bin99.fa_assembly.RAST.CDS.2004_mRNA and bin99.fa_assembly.RAST.CDS.2004

35. ATP:GDP phosphotransferase, EC 2.7.4.6
   ATP + GDP <=> ADP + GTP  (cytosol)
   Genes: bin99.fa_assembly.RAST.CDS.273_mRNA and bin99.fa_assembly.RAST.CDS.273

36. 5-carboxyamino-1-(5-phospho-D-ribosyl)imidazole carboxymutase, EC 5.4.99.18
   5-phosphoribosyl-5-carboxyaminoimidazole <=> 5'-Phosphoribosyl-4-carboxy-5-aminoimidazole  (cytosol)
   Genes: bin99.fa_assembly.RAST.CDS.626_mRNA and bin99.fa_assembly.RAST.CDS.626

37. 1-(5-Phosphoribosyl)-5-amino-4-carboxyimidazole:L-aspartate ligase (ADP-forming), EC 6.3.2.6
   ATP + L-Aspartate + 5'-Phosphoribosyl-4-carboxy-5-aminoimidazole => ADP + Phosphate + H+ + SAICAR  (cytosol)
   Genes: bin99.fa_assembly.RAST.CDS.811_mRNA and bin99.fa_assembly.RAST.CDS.811

38. ATP:IDP phosphotransferase, EC 2.7.4.6
   ATP + IDP <=> ADP + ITP  (cytosol)
   Genes: bin99.fa_assembly.RAST.CDS.273_mRNA and bin99.fa_assembly.RAST.CDS.273

39. Inosine 5'-triphosphate pyrophosphohydrolase, EC 3.6.1.8, 3.6.1.19, 3.6.1.-
   H2O + ITP => PPi + 2 H+ + IMP  (cytosol)
   Genes: bin99.fa_assembly.RAST.CDS.2203

40. ADPribose ribophosphohydrolase, EC 3.6.1.21, 3.6.1.13, 3.6.1.53, 3.6.1.-
   H2O + ADPribose => AMP + 2 H+ + ribose-5-phosphate  (cytosol)
   Genes: bin99.fa_assembly.RAST.CDS.718_mRNA and bin99.fa_assembly.RAST.CDS.718

41. ATP:sulfate adenylyltransferase, EC 2.7.7.4
   ATP + Sulfate <=> PPi + APS  (cytosol)
   Genes: bin99.fa_assembly.RAST.CDS.636_mRNA and bin99.fa_assembly.RAST.CDS.636 and bin99.fa_assembly.RAST.CDS.637

42. ATP:adenylylsulfate 3'-phosphotransferase, EC 2.7.1.25
   ATP + APS => ADP + 3-phosphoadenylylsulfate + H+  (cytosol)
   Genes: bin99.fa_assembly.RAST.CDS.637 or bin99.fa_assembly.RAST.CDS.637

43. ATP:GTP 3'-diphosphotransferase, EC 2.7.6.5
   ATP + GTP => AMP + 2 H+ + Guanosine 5'-triphosphate,3'-diphosphate  (cytosol)
   Genes: bin99.fa_assembly.RAST.CDS.688

44. ATP diphosphate-lyase (cyclizing; 3',5'-cyclic-AMP-forming), EC 4.6.1.1
   ATP => PPi + H+ + cAMP  (cytosol)
   Genes: bin99.fa_assembly.RAST.CDS.1053 and bin99.fa_assembly.RAST.CDS.1053_mRNA

45. GTP phosphohydrolase (vesicle-releasing), EC 3.6.1.5, 3.6.5.2, 3.6.5.6, 3.6.5.1, 3.6.5.3, 3.6.1.15, 3.6.5.5, 3.6.5.4
   H2O + GTP => Phosphate + GDP + H+  (cytosol)
   Genes: bin99.fa_assembly.RAST.CDS.1985 and bin99.fa_assembly.RAST.CDS.1985_mRNA

46. GTP diphosphohydrolase (diphosphate-forming), EC 3.6.1.8, 3.6.1.19
   H2O + GTP => PPi + 2 H+ + GMP  (cytosol)
   Genes: bin99.fa_assembly.RAST.CDS.1609 and bin99.fa_assembly.RAST.CDS.1609_mRNA

47. 2'-Deoxyguanosine 5'-diphosphate:oxidized-thioredoxin 2'-oxidoreductase, EC 1.17.4.1
   GDP + trdrd => H2O + dGDP + trdox  (cytosol)
   Genes: bin99.fa_assembly.RAST.CDS.1389 and bin99.fa_assembly.RAST.CDS.1563

48. ATP diphosphohydrolase (diphosphate-forming), EC 3.6.1.8
   H2O + ATP => PPi + AMP + 2 H+  (cytosol)
   Genes: bin99.fa_assembly.RAST.CDS.1609 and bin99.fa_assembly.RAST.CDS.1609_mRNA

49. ATP:dIDP phosphotransferase, EC 2.7.4.6
   ATP + dIDP <=> ADP + dITP  (cytosol)
   Genes: bin99.fa_assembly.RAST.CDS.273_mRNA and bin99.fa_assembly.RAST.CDS.273

50. 2'-Deoxyinosine-5'-triphosphate pyrophosphohydrolase, EC 3.6.1.19, 3.6.1.-
   H2O + dITP => PPi + 2 H+ + dIMP  (cytosol)
   Genes: bin99.fa_assembly.RAST.CDS.2203

51. 2'-Deoxyadenosine 5'-triphosphate:oxydized-thioredoxin 2'-oxidoreductase, EC 1.17.4.2
   ATP + trdrd => H2O + dATP + trdox  (cytosol)
   Genes: bin99.fa_assembly.RAST.CDS.936_mRNA and bin99.fa_assembly.RAST.CDS.936

52. ATP:dADP phosphotransferase, EC 2.7.4.6
   ATP + dADP <=> ADP + dATP  (cytosol)
   Genes: bin99.fa_assembly.RAST.CDS.273_mRNA and bin99.fa_assembly.RAST.CDS.273

53. rxn04457
   5-Hydroxy-2-oxo-4-ureido-2,5-dihydro-1H-imidazole-5-carboxylate => CO2 + (R)-Allantoin  (cytosol)

54. ATP hydrolysis, EC 3.6.3.18, 3.6.3.27, 3.6.4.9, 3.6.3.16, 3.6.3.31, 3.6.3.26, 3.6.3.28, 3.6.3.25, 3.6.3.21, 3.6.3.54, 3.6.3.44, 3.6.4.4, 3.6.3.8, 3.6.3.4, 3.6.3.49, 3.6.4.8, 3.6.3.11, 3.6.3.14, 3.6.3.6, 3.6.3.22, 3.6.3.38, 3.6.3.17, 3.6.1.8, 3.6.3.1, 3.6.3.19, 3.6.3.55, 3.6.4.5, 3.6.3.47, 3.6.3.5, 3.6.4.1, 3.6.1.3, 3.6.3.42, 3.6.3.2, 3.6.3.52, 3.6.4.12, 3.6.3.3, 3.6.3.32, 3.6.3.34, 3.6.3.48, 3.6.3.15, 3.6.3.40, 3.6.3.33, 3.6.3.23, 3.6.3.39, 3.6.3.36, 3.6.3.51, 3.6.3.9, 3.6.3.30, 3.6.3.10, 3.6.1.5, 3.6.4.7, 3.6.3.46, 3.6.3.7, 3.6.4.10, 3.6.3.43, 3.6.3.50, 3.6.4.11, 3.6.4.2, 3.6.4.3, 3.6.3.24, 3.6.3.41, 3.6.1.15, 3.6.3.12, 3.6.3.29, 3.6.3.35, 3.6.4.6, 3.6.3.37, 3.6.3.20, 3.6.4.13, 3.6.3.53
   ATP + H2O => ADP + Phosphate + H+  (cytosol)